blankName (saracardoso/Metabolic_Models): Acyl-CoA hydrolysis
Organism: Homo sapiens
62 reactions and 8 genes.

reaction | equation | compartment | EC | gene rule | PMID
MAR00154 | H2O + propanoyl-CoA => CoA + H+ + propanoate | cytosol | 3.1.2.2 | ACOT7 or ACOT2 or ACOT9 or BAAT or ACOT4 or ACOT1 or ACOT6 | 11013297, 11013297
MAR00189 | H2O + lauroyl-CoA => CoA + H+ + lauric acid | cytosol | 3.1.2.2 | ACOT7 or ACOT2 or BAAT or ACOT4 or ACOT1 or ACOT6 | - Closed in the default model.
MAR00193 | H2O + tridecanoyl-CoA => CoA + H+ + tridecylic acid | cytosol | 3.1.2.2 | ACOT7 or ACOT2 or BAAT or ACOT4 or ACOT1 or ACOT6 | - Closed in the default model.
MAR00197 | H2O + myristoyl-CoA => CoA + H+ + myristic acid | cytosol | 3.1.2.2 | ACOT7 or ACOT2 or BAAT or ACOT4 or ACOT1 or ACOT6 | -
MAR00201 | (9E)-tetradecenoyl-CoA + H2O => (9E)-tetradecenoic acid + CoA + H+ | cytosol | 3.1.2.2 | ACOT7 or ACOT2 or BAAT or ACOT4 or ACOT1 or ACOT6 | - Closed in the default model.
MAR00206 | (7Z)-tetradecenoyl-CoA + H2O => (7Z)-tetradecenoic acid + CoA + H+ | cytosol | 3.1.2.2 | ACOT7 or ACOT2 or BAAT or ACOT4 or ACOT1 or ACOT6 | - Closed in the default model.
MAR00210 | 5-tetradecenoyl-CoA + H2O => CoA + H+ + physeteric acid | cytosol | 3.1.2.2 | ACOT7 or ACOT2 or BAAT or ACOT4 or ACOT1 or ACOT6 | - Closed in the default model.
MAR00214 | H2O + pentadecanoyl-CoA => CoA + H+ + pentadecylic acid | cytosol | 3.1.2.2 | ACOT7 or ACOT2 or BAAT or ACOT4 or ACOT1 or ACOT6 | - Closed in the default model.
MAR00223 | H2O + palmitoyl-CoA => CoA + H+ + palmitate | cytosol | 3.1.2.2 | ACOT7 or ACOT2 or BAAT or ACOT4 or ACOT1 or ACOT6 | - Closed in the default model.
MAR00230 | H2O + palmitoleoyl-CoA => CoA + H+ + palmitolate | cytosol | 3.1.2.2 | ACOT7 or ACOT2 or BAAT or ACOT4 or ACOT1 or ACOT6 | - Closed in the default model.
MAR00234 | 7-hexadecenoyl-CoA + H2O => 7-palmitoleic acid + CoA + H+ | cytosol | 3.1.2.2 | ACOT7 or ACOT2 or BAAT or ACOT4 or ACOT1 or ACOT6 | - Closed in the default model.
MAR00238 | H2O + heptadecanoyl-CoA => CoA + H+ + margaric acid | cytosol | 3.1.2.2 | ACOT7 or ACOT2 or BAAT or ACOT4 or ACOT1 or ACOT6 | - Closed in the default model.
MAR00242 | (10Z)-heptadecenoyl-CoA + H2O => (10Z)-heptadecenoic acid + CoA + H+ | cytosol | 3.1.2.2 | ACOT7 or ACOT2 or BAAT or ACOT4 or ACOT1 or ACOT6 | - Closed in the default model.
MAR00246 | 9-heptadecenoyl-CoA + H2O => 9-heptadecylenic acid + CoA + H+ | cytosol | 3.1.2.2 | ACOT7 or ACOT2 or BAAT or ACOT4 or ACOT1 or ACOT6 | - Closed in the default model.
MAR00250 | H2O + stearoyl-CoA => CoA + H+ + stearate | cytosol | 3.1.2.2 | ACOT7 or ACOT2 or BAAT or ACOT4 or ACOT1 or ACOT6 | 10092594, 9153233, 16103133, 16940157, 16103133, 16940157, 10578051, 16103133, 16940157, 16103133, 16940157, 16103133, 16940157, 16940157 Closed in the default model.
MAR00256 | (13Z)-octadecenoyl-CoA + H2O => (13Z)-octadecenoic acid + CoA + H+ | cytosol | 3.1.2.2 | ACOT7 or ACOT2 or BAAT or ACOT4 or ACOT1 or ACOT6 | - Closed in the default model.
MAR00260 | cis-vaccenoyl-CoA + H2O => cis-vaccenic acid + CoA + H+ | cytosol | 3.1.2.2 | ACOT7 or ACOT2 or BAAT or ACOT4 or ACOT1 or ACOT6 | - Closed in the default model.
MAR00264 | H2O + oleoyl-CoA => CoA + H+ + oleate | cytosol | 3.1.2.2 | ACOT7 or ACOT2 or BAAT or ACOT4 or ACOT1 or ACOT6 | - Closed in the default model.
MAR00268 | (9E)-octadecenoyl-CoA + H2O => CoA + elaidate + H+ | cytosol | 3.1.2.2 | ACOT7 or ACOT2 or BAAT or ACOT4 or ACOT1 or ACOT6 | - Closed in the default model.
MAR00272 | (7Z)-octadecenoyl-CoA + H2O => (7Z)-octadecenoic acid + CoA + H+ | cytosol | 3.1.2.2 | ACOT7 or ACOT2 or BAAT or ACOT4 or ACOT1 or ACOT6 | - Closed in the default model.
MAR00276 | (6Z,9Z)-octadecadienoyl-CoA + H2O => (6Z,9Z)-octadecadienoic acid + CoA + H+ | cytosol | 3.1.2.2 | ACOT7 or ACOT2 or BAAT or ACOT4 or ACOT1 or ACOT6 | - Closed in the default model.
MAR00280 | H2O + nonadecanoyl-CoA => CoA + H+ + nonadecylic acid | cytosol | 3.1.2.2 | ACOT7 or ACOT2 or BAAT or ACOT4 or ACOT1 or ACOT6 | - Closed in the default model.
MAR00284 | eicosanoyl-CoA + H2O => CoA + eicosanoate + H+ | cytosol | 3.1.2.2 | ACOT7 or ACOT2 or BAAT or ACOT4 or ACOT1 or ACOT6 | 10092594, 9153233, 16103133, 16940157, 16103133, 16940157, 10578051, 16103133, 16940157, 16103133, 16940157, 16103133, 16940157, 16940157 Closed in the default model.
MAR00290 | (13Z)-eicosenoyl-CoA + H2O => (13Z)-eicosenoic acid + CoA + H+ | cytosol | 3.1.2.2 | ACOT7 or ACOT2 or BAAT or ACOT4 or ACOT1 or ACOT6 | - Closed in the default model.
MAR00294 | (11Z)-eicosenoyl-CoA + H2O => cis-gondoic acid + CoA + H+ | cytosol | 3.1.2.2 | ACOT7 or ACOT2 or BAAT or ACOT4 or ACOT1 or ACOT6 | - Closed in the default model.
MAR00298 | 9-eicosenoyl-CoA + H2O => 9-eicosenoic acid + CoA + H+ | cytosol | 3.1.2.2 | ACOT7 or ACOT2 or BAAT or ACOT4 or ACOT1 or ACOT6 | - Closed in the default model.
MAR00302 | (8Z,11Z)-eicosadienoyl-CoA + H2O => 8,11-eicosadienoic acid + CoA + H+ | cytosol | 3.1.2.2 | ACOT7 or ACOT2 or BAAT or ACOT4 or ACOT1 or ACOT6 | - Closed in the default model.
MAR00306 | (5Z,8Z,11Z)-eicosatrienoyl-CoA + H2O => CoA + H+ + mead acid | cytosol | 3.1.2.2 | ACOT7 or ACOT2 or BAAT or ACOT4 or ACOT1 or ACOT6 | - Closed in the default model.
MAR00310 | H2O + heneicosanoyl-CoA => CoA + H+ + henicosanoic acid | cytosol | 3.1.2.2 | ACOT7 or ACOT2 or BAAT or ACOT4 or ACOT1 or ACOT6 | - Closed in the default model.
MAR00314 | docosanoyl-CoA + H2O => behenic acid + CoA + H+ | cytosol | 3.1.2.2 | ACOT7 or ACOT2 or BAAT or ACOT4 or ACOT1 or ACOT6 | 10092594, 9153233, 16103133, 16940157, 16103133, 16940157, 10578051, 16103133, 16940157, 16103133, 16940157, 16103133, 16940157, 16940157 Closed in the default model.
MAR00320 | (13Z)-docosenoyl-CoA + H2O => cis-erucic acid + CoA + H+ | cytosol | 3.1.2.2 | ACOT7 or ACOT2 or BAAT or ACOT4 or ACOT1 or ACOT6 | - Closed in the default model.
MAR00324 | (11Z)-docosenoyl-CoA + H2O => cis-cetoleic acid + CoA + H+ | cytosol | 3.1.2.2 | ACOT7 or ACOT2 or BAAT or ACOT4 or ACOT1 or ACOT6 | - Closed in the default model.
MAR00328 | H2O + tricosanoyl-CoA => CoA + H+ + tricosanoic acid | cytosol | 3.1.2.2 | ACOT7 or ACOT2 or BAAT or ACOT4 or ACOT1 or ACOT6 | - Closed in the default model.
MAR00332 | H2O + tetracosanoyl-CoA => CoA + H+ + lignocerate | cytosol | 3.1.2.2 | ACOT7 or ACOT2 or BAAT or ACOT4 or ACOT1 or ACOT6 | 10092594, 9153233, 16103133, 16940157, 16103133, 16940157, 10578051, 16103133, 16940157, 16103133, 16940157, 16103133, 16940157, 16940157 Closed in the default model.
MAR00338 | (15Z)-tetracosenoyl-CoA + H2O => CoA + H+ + nervonic acid | cytosol | 3.1.2.2 | ACOT7 or ACOT2 or BAAT or ACOT4 or ACOT1 or ACOT6 | - Closed in the default model.
MAR00342 | H2O + hexacosanoyl-CoA => cerotic acid + CoA + H+ | cytosol | 3.1.2.2 | ACOT7 or ACOT2 or BAAT or ACOT4 or ACOT1 or ACOT6 | - Closed in the default model.
MAR00346 | H2O + hexacosenoyl-CoA => CoA + H+ + ximenic acid | cytosol | 3.1.2.2 | ACOT7 or ACOT2 or BAAT or ACOT4 or ACOT1 or ACOT6 | - Closed in the default model.
MAR00350 | H2O + linolenoyl-CoA => CoA + H+ + linolenate | cytosol | 3.1.2.2 | ACOT7 or ACOT2 or BAAT or ACOT4 or ACOT1 or ACOT6 | - Closed in the default model.
MAR00354 | (6Z,9Z,12Z,15Z)-octadecatetraenoyl-CoA + H2O => CoA + H+ + stearidonic acid | cytosol | 3.1.2.2 | ACOT7 or ACOT2 or BAAT or ACOT4 or ACOT1 or ACOT6 | - Closed in the default model.
MAR00358 | (8Z,11Z,14Z,17Z)-eicosatetraenoyl-CoA + H2O => CoA + H+ + omega-3-arachidonic acid | cytosol | 3.1.2.2 | ACOT7 or ACOT2 or BAAT or ACOT4 or ACOT1 or ACOT6 | - Closed in the default model.
MAR00362 | (5Z,8Z,11Z,14Z,17Z)-eicosapentaenoyl-CoA + H2O => CoA + EPA + H+ | cytosol | 3.1.2.2 | ACOT7 or ACOT2 or BAAT or ACOT4 or ACOT1 or ACOT6 | - Closed in the default model.
MAR00366 | (7Z,10Z,13Z,16Z,19Z)-docosapentaenoyl-CoA + H2O => CoA + DPA + H+ | cytosol | 3.1.2.2 | ACOT7 or ACOT2 or BAAT or ACOT4 or ACOT1 or ACOT6 | - Closed in the default model.
MAR00370 | (9Z,12Z,15Z,18Z,21Z)-tetracosapentaenoyl-CoA + H2O => (9Z,12Z,15Z,18Z,21Z)-TPA + CoA + H+ | cytosol | 3.1.2.2 | ACOT7 or ACOT2 or BAAT or ACOT4 or ACOT1 or ACOT6 | - Closed in the default model.
MAR00374 | (6Z,9Z,12Z,15Z,18Z,21Z)-tetracosahexaenoyl-CoA + H2O => (6Z,9Z,12Z,15Z,18Z,21Z)-THA + CoA + H+ | cytosol | 3.1.2.2 | ACOT7 or ACOT2 or BAAT or ACOT4 or ACOT1 or ACOT6 | - Closed in the default model.
MAR00378 | (4Z,7Z,10Z,13Z,16Z,19Z)-docosahexaenoyl-CoA + H2O => CoA + DHA + H+ | cytosol | 3.1.2.2 | ACOT7 or ACOT2 or BAAT or ACOT4 or ACOT1 or ACOT6 | - Closed in the default model.
MAR00382 | (11Z,14Z,17Z)-eicosatrienoyl-CoA + H2O => (11Z,14Z,17Z)-eicosatrienoic acid + CoA + H+ | cytosol | 3.1.2.2 | ACOT7 or ACOT2 or BAAT or ACOT4 or ACOT1 or ACOT6 | - Closed in the default model.
MAR00386 | 13,16,19-docosatrienoyl-CoA + H2O => 13,16,19-docosatrienoic acid + CoA + H+ | cytosol | 3.1.2.2 | ACOT7 or ACOT2 or BAAT or ACOT4 or ACOT1 or ACOT6 | - Closed in the default model.
MAR00390 | 10,13,16,19-docosatetraenoyl-CoA + H2O => 10,13,16,19-docosatetraenoic acid + CoA + H+ | cytosol | 3.1.2.2 | ACOT7 or ACOT2 or BAAT or ACOT4 or ACOT1 or ACOT6 | - Closed in the default model.
MAR00394 | 12,15,18,21-tetracosatetraenoyl-CoA + H2O => 12,15,18,21-tetracosatetraenoic acid + CoA + H+ | cytosol | 3.1.2.2 | ACOT7 or ACOT2 or BAAT or ACOT4 or ACOT1 or ACOT6 | - Closed in the default model.
MAR00398 | H2O + linoleoyl-CoA => CoA + H+ + linoleate | cytosol | 3.1.2.2 | ACOT7 or ACOT2 or BAAT or ACOT4 or ACOT1 or ACOT6 | - Closed in the default model.
MAR00402 | gamma-linolenoyl-CoA + H2O => CoA + gamma-linolenate + H+ | cytosol | 3.1.2.2 | ACOT7 or ACOT2 or BAAT or ACOT4 or ACOT1 or ACOT6 | - Closed in the default model.
MAR00406 | dihomo-gamma-linolenoyl-CoA + H2O => CoA + dihomo-gamma-linolenate + H+ | cytosol | 3.1.2.2 | ACOT7 or ACOT2 or BAAT or ACOT4 or ACOT1 or ACOT6 | - Closed in the default model.
MAR00410 | arachidonyl-CoA + H2O => arachidonate + CoA + H+ | cytosol | 3.1.2.2 | ACOT7 or ACOT2 or BAAT or ACOT4 or ACOT1 or ACOT6 | - Closed in the default model.
MAR00414 | (7Z,10Z,13Z,16Z)-docosatetraenoyl-CoA + H2O => adrenic acid + CoA + H+ | cytosol | 3.1.2.2 | ACOT7 or ACOT2 or BAAT or ACOT4 or ACOT1 or ACOT6 | - Closed in the default model.
MAR00418 | (9Z,12Z,15Z,18Z)-tetracosatetraenoyl-CoA + H2O => (9Z,12Z,15Z,18Z)-TTA + CoA + H+ | cytosol | 3.1.2.2 | ACOT7 or ACOT2 or BAAT or ACOT4 or ACOT1 or ACOT6 | - Closed in the default model.
MAR00422 | (6Z,9Z,12Z,15Z,18Z)-tetracosapentaenoyl-CoA + H2O => (6Z,9Z,12Z,15Z,18Z)-TPA + CoA + H+ | cytosol | 3.1.2.2 | ACOT7 or ACOT2 or BAAT or ACOT4 or ACOT1 or ACOT6 | - Closed in the default model.
MAR00426 | (4Z,7Z,10Z,13Z,16Z)-docosapentaenoyl-CoA + H2O => (4Z,7Z,10Z,13Z,16Z)-DPA + CoA + H+ | cytosol | 3.1.2.2 | ACOT7 or ACOT2 or BAAT or ACOT4 or ACOT1 or ACOT6 | - Closed in the default model.
MAR00430 | (11Z,14Z)-eicosadienoyl-CoA + H2O => (11Z,14Z)-eicosadienoic acid + CoA + H+ | cytosol | 3.1.2.2 | ACOT7 or ACOT2 or BAAT or ACOT4 or ACOT1 or ACOT6 | - Closed in the default model.
MAR00434 | (13Z,16Z)-docosadienoyl-CoA + H2O => (13Z,16Z)-docosadienoic acid + CoA + H+ | cytosol | 3.1.2.2 | ACOT7 or ACOT2 or BAAT or ACOT4 or ACOT1 or ACOT6 | - Closed in the default model.
MAR00438 | 10,13,16-docosatrienoyl-CoA + H2O => 10,13,16-docosatriynoic acid + CoA + H+ | cytosol | 3.1.2.2 | ACOT7 or ACOT2 or BAAT or ACOT4 or ACOT1 or ACOT6 | - Closed in the default model.
MAR03475 | acetyl-CoA + H2O => acetate + CoA + H+ | peroxisome | 3.1.2.27 | ACOT8 | 10092594, 16756494 Closed in the default model.
MAR03477 | formyl-CoA + H2O => CoA + formate + H+ | cytosol | - | - | 9166898

Genes: ACOT7, ACOT2, ACOT9, BAAT, ACOT4, ACOT1, ACOT6, ACOT8